One subsystem of Pseudomonas putida KT2440 (brsynth/rptools), a genome-scale metabolic model of Pseudomonas putida KT2440: 3 reactions and 3 genes.

1. R226BBBB1, EC 2.7.6.5
   ATP + GTP → AMP + guanosine 3'-diphosphate 5'-triphosphate  (cytoplasm)
   Genes: Q88MB8_PSEPK
   Rhea 22088, 22089; KEGG R00429; MetaNetX MNXR100457

2. R4E465480, EC 3.6.1.11, 3.6.1.40
   guanosine 3'-diphosphate 5'-triphosphate + H2O ⇌ H(+) + guanosine 3',5'-bis(diphosphate) + phosphate  (cytoplasm)
   Genes: Q88CG5_PSEPK
   Rhea 13073, 13074; KEGG R03409; MetaNetX MNXR100099

3. R30D13037, EC 3.1.7.2
   guanosine 3',5'-bis(diphosphate) + H2O → H(+) + diphosphate + GDP  (cytoplasm)
   Genes: Q88C81_PSEPK
   Rhea 14253, 14254; KEGG R00336; MetaNetX MNXR103109

Genes: Q88MB8_PSEPK, Q88C81_PSEPK, Q88CG5_PSEPK

Subsystem: seed:Stringent Response, (p)ppGpp metabolism